One subsystem of 1249654.3 (emmamglass/Bacterial_Pathogens_GENRE_Database), a genome-scale metabolic model of Ehrlichia chaffeensis str. Osceola: 13 reactions and 2 genes.
The model file names no subsystems; reactions are grouped by the subsystem or pathway that their identifiers have in BiGG, VMH, KEGG or MetaCyc, so a group may be only a fragment of its pathway.
Gene identifiers with a prefix, such as dex:HWD60_13890, appear to be sequence matches in KEGG and can belong to other species.

reaction | equation | compartment | EC | gene rule | PMID
(3S)-3-Hydroxyacyl-CoA hydro-lyase | (S)-3-Hydroxyacyl-CoA <-> trans-2-Enoyl-CoA + H2O | cytosol | 4.2.1.-, 4.2.1.134, 4.2.1.17 | dex:HWD60_13890 | -
3-Hydroxyacyl-Coa Dehydrogenase (C16:0) | 3-Oxopalmitoyl-CoA + NADH + H+ <-> NAD + (S)-3-Hydroxyhexadecanoyl-CoA | cytosol | 1.1.1.211, 1.1.1.35 | ech:ECH_0585 | -
Enoyl-Coa Hydratase (C16:0) | (S)-3-Hydroxyhexadecanoyl-CoA <-> (2E)-Hexadecenoyl-CoA + H2O | cytosol | 4.2.1.17, 4.2.1.74 | dex:HWD60_13890 | -
3-Hydroxyacyl-Coa Dehydrogenase (C8:0) | 3-Oxooctanoyl-CoA + NADH + H+ <-> NAD + (S)-Hydroxyoctanoyl-CoA | cytosol | 1.1.1.211, 1.1.1.35 | ech:ECH_0585 | -
Enoyl-Coa Hydratase (C8:0) | (S)-Hydroxyoctanoyl-CoA <-> (2E)-Octenoyl-CoA + H2O | cytosol | 4.2.1.17, 4.2.1.74 | dex:HWD60_13890 | -
3-Hydroxyacyl-Coa Dehydrogenase (C10:0) | 3-Oxodecanoyl-CoA + NADH + H+ <-> NAD + (S)-Hydroxydecanoyl-CoA | cytosol | 1.1.1.211, 1.1.1.35 | ech:ECH_0585 | -
Enoyl-Coa Hydratase (C10:0) | (S)-Hydroxydecanoyl-CoA <-> (2E)-Decenoyl-CoA + H2O | cytosol | 4.2.1.17, 4.2.1.74 | dex:HWD60_13890 | -
3-Hydroxyacyl-Coa Dehydrogenase (C12:0) | 3-Oxododecanoyl-CoA + NADH + H+ <-> NAD + (S)-3-Hydroxydodecanoyl-CoA | cytosol | 1.1.1.211, 1.1.1.35 | ech:ECH_0585 | -
Enoyl-Coa Hydratase (C12:0) | (S)-3-Hydroxydodecanoyl-CoA <-> (2E)-Dodecenoyl-CoA + H2O | cytosol | 4.2.1.17, 4.2.1.74 | dex:HWD60_13890 | -
3-Hydroxyacyl-Coa Dehydrogenase (C6:0) | 3-Oxohexanoyl-CoA + NADH + H+ <-> NAD + (S)-Hydroxyhexanoyl-CoA | cytosol | 1.1.1.211, 1.1.1.35 | ech:ECH_0585 | -
Enoyl-Coa Hydratase (C6:0) | (S)-Hydroxyhexanoyl-CoA <-> (2E)-Hexenoyl-CoA + H2O | cytosol | 4.2.1.-, 4.2.1.17, 4.2.1.74 | dex:HWD60_13890 | -
3-Hydroxyacyl-Coa Dehydrogenase (C14:0) | 3-Oxotetradecanoyl-CoA + NADH + H+ <-> NAD + (S)-3-Hydroxytetradecanoyl-CoA | cytosol | 1.1.1.211, 1.1.1.35 | ech:ECH_0585 | -
Enoyl-Coa Hydratase (C14:0) | (S)-3-Hydroxytetradecanoyl-CoA <-> (2E)-Tetradecenoyl-CoA + H2O | cytosol | 4.2.1.17, 4.2.1.74 | dex:HWD60_13890 | -

Genes: dex:HWD60_13890, ech:ECH_0585

Subsystem: Fatty acid elongation